Transport, extracellular in an organism or community that the file does not name (part 2 of 5)
Subsystem of HepG2model_modified (SysBioChalmers/EnzymeConstrained_humanModels), a genome-scale metabolic model of an organism or community that the file does not name. It holds 1062 reactions and 152 genes.

207. HMR_6247
   prostaglandin F2alpha [extracellular] -> prostaglandin F2alpha [cytosol]
   Genes: SLC22A3

208. HMR_6248
   estrone 3-sulfate [extracellular] -> estrone 3-sulfate [cytosol]
   Genes: SLCO2B1

209. HMR_6249
   dehydroepiandrosterone sulfate [extracellular] -> dehydroepiandrosterone sulfate [cytosol]
   Genes: ABCC11 or SLCO2B1

210. HMR_7951
   dehydroepiandrosterone sulfate [cytosol] <-> dehydroepiandrosterone sulfate [endoplasmic reticulum]

211. HMR_6254
   leukotriene A4 [cytosol] <-> leukotriene A4 [extracellular]

212. HMR_6257
   reverse triiodthyronine [cytosol] <-> reverse triiodthyronine [extracellular]
   Genes: SLCO4A1

213. HMR_6275
   ascorbate [extracellular] + 2 Na+ [extracellular] -> ascorbate [cytosol] + 2 Na+ [cytosol]
   Genes: SLC23A2 or SLC23A1

214. HMR_6366
   deoxyguanosine [cytosol] <-> deoxyguanosine [extracellular]
   Genes: SLC29A1

215. HMR_6367
   deoxyadenosine [cytosol] <-> deoxyadenosine [extracellular]
   Genes: SLC29A1

216. HMR_6368
   deoxycytidine [cytosol] <-> deoxycytidine [extracellular]
   Genes: SLC29A1

217. HMR_6369
   deoxyinosine [cytosol] -> deoxyinosine [extracellular]
   Genes: SLC29A1

218. HMR_6406
   ATP [cytosol] + H2O [cytosol] + lipoic acid [extracellular] + 2 Na+ [extracellular] -> ADP [cytosol] + lipoic acid [cytosol] + 2 Na+ [cytosol] + Pi [cytosol]
   Genes: SLC5A6

219. HMR_6424
   alpha-tocotrienol [cytosol] <-> alpha-tocotrienol [extracellular]

220. HMR_6439
   gamma-tocotrienol [extracellular] -> gamma-tocotrienol [cytosol]

221. HMR_6462
   gamma-tocopherol [cytosol] <-> gamma-tocopherol [extracellular]

222. HMR_6474
   alpha-tocopherol [cytosol] <-> alpha-tocopherol [extracellular]

223. HMR_6505
   riboflavin [cytosol] <-> riboflavin [extracellular]

224. HMR_6516
   hydrogen-cyanide [cytosol] <-> hydrogen-cyanide [extracellular]

225. HMR_7109
   benzo[a]pyrene [extracellular] -> benzo[a]pyrene [cytosol]

226. HMR_7111
   naphthalene [extracellular] -> naphthalene [cytosol]

227. HMR_7113
   aflatoxin B1 [extracellular] -> aflatoxin B1 [cytosol]

228. HMR_7115
   trichloroethene [extracellular] -> trichloroethene [cytosol]

229. HMR_7117
   bromobenzene [extracellular] -> bromobenzene [cytosol]

230. HMR_7119
   7,12-dimethylbenz[a]anthracene [extracellular] -> 7,12-dimethylbenz[a]anthracene [cytosol]

231. HMR_7121
   4-(n-nitrosomethylamino)-1-(3-pyridyl)-1-butanone [extracellular] -> 4-(n-nitrosomethylamino)-1-(3-pyridyl)-1-butanone [cytosol]

232. HMR_7123
   1-nitronaphthalene [extracellular] -> 1-nitronaphthalene [cytosol]

233. HMR_7125
   1,1-dichloroethylene [extracellular] -> 1,1-dichloroethylene [cytosol]

234. HMR_7127
   1,2-dibromoethane [extracellular] -> 1,2-dibromoethane [cytosol]

235. HMR_7633
   2 ATP [cytosol] + 2 H2O [cytosol] + 3 histamine [cytosol] -> 2 ADP [cytosol] + 3 histamine [extracellular] + 2 Pi [cytosol]
   Genes: SLC18A2

236. HMR_7634
   3 5-hydroxy-L-tryptophan [cytosol] + 2 ATP [cytosol] + 2 H2O [cytosol] -> 3 5-hydroxy-L-tryptophan [extracellular] + 2 ADP [cytosol] + 2 Pi [cytosol]
   Genes: SLC18A2

237. HMR_7635
   3 adrenaline [cytosol] + 2 ATP [cytosol] + 2 H2O [cytosol] -> 2 ADP [cytosol] + 3 adrenaline [extracellular] + 2 Pi [cytosol]
   Genes: SLC18A2

238. HMR_9192
   adrenaline [cytosol] <-> adrenaline [extracellular]
   Genes: SLC29A4

239. HMR_7639
   D-aspartate [extracellular] + H+ [extracellular] + K+ [cytosol] + 3 Na+ [extracellular] -> D-aspartate [cytosol] + H+ [cytosol] + K+ [extracellular] + 3 Na+ [cytosol]
   Genes: SLC1A2

240. HMR_7666
   biotin [extracellular] + H+ [extracellular] -> biotin [cytosol] + H+ [cytosol]
   Genes: SLC16A1

241. HMR_7667
   ATP [cytosol] + biotin [extracellular] + H2O [cytosol] + 2 Na+ [extracellular] -> ADP [cytosol] + biotin [cytosol] + 2 Na+ [cytosol] + Pi [cytosol]
   Genes: SLC5A6

242. HMR_7690
   PNP [cytosol] <-> PNP [extracellular]

243. HMR_7691
   ATP [cytosol] + cAMP [cytosol] + H2O [cytosol] -> ADP [cytosol] + cAMP [extracellular] + Pi [cytosol]
   Genes: ABCC5 or ABCC4

244. HMR_7692
   ATP [cytosol] + cGMP [cytosol] + H2O [cytosol] -> ADP [cytosol] + cGMP [extracellular] + Pi [cytosol]
   Genes: ABCC5 or ABCC4

245. HMR_7735
   heme [cytosol] <-> heme [extracellular]
   Genes: SLC46A1

246. HMR_7787
   CTP [cytosol] -> CTP [extracellular]

247. HMR_7896
   ethanolamine [cytosol] <-> ethanolamine [extracellular]

248. HMR 7898 (HMR_7898)
   ITP [cytosol] <-> ITP [extracellular]

249. HMR 7900 (HMR_7900)
   dITP [cytosol] <-> dITP [extracellular]

250. HMR_7904
   Na+ [extracellular] + selenate [extracellular] -> Na+ [cytosol] + selenate [cytosol]
   Genes: SLC13A1

251. HMR_7905
   ADP-ribose [cytosol] <-> ADP-ribose [extracellular]

252. HMR_7964
   ATP [cytosol] + estrone-glucuronide [cytosol] + H2O [cytosol] -> ADP [cytosol] + estrone-glucuronide [extracellular] + Pi [cytosol]
   Genes: ABCC3

253. HMR_7967
   androsterone-glucuronide [cytosol] + ATP [cytosol] + H2O [cytosol] -> ADP [cytosol] + androsterone-glucuronide [extracellular] + Pi [cytosol]
   Genes: ABCC1

254. HMR_7982
   ATP [cytosol] + etiocholan-3alpha-ol-17-one 3-glucuronide [cytosol] + H2O [cytosol] -> ADP [cytosol] + etiocholan-3alpha-ol-17-one 3-glucuronide [extracellular] + Pi [cytosol]
   Genes: ABCC1

255. HMR_7986
   16-glucuronide-estriol [cytosol] + ATP [cytosol] + H2O [cytosol] -> 16-glucuronide-estriol [extracellular] + ADP [cytosol] + Pi [cytosol]
   Genes: ABCC1

256. HMR_7990
   5alpha-dihydrotestosterone-glucuronide [cytosol] + ATP [cytosol] + H2O [cytosol] -> 5alpha-dihydrotestosterone-glucuronide [extracellular] + ADP [cytosol] + Pi [cytosol]
   Genes: ABCC1

257. HMR_7994
   vitamin D2 [cytosol] <-> vitamin D2 [extracellular]

258. HMR_8057
   ebastine [cytosol] <-> ebastine [extracellular]

259. HMR_8076
   2 HCO3- [cytosol] + Na+ [cytosol] -> 2 HCO3- [extracellular] + Na+ [extracellular]
   Genes: SLC4A7

260. HMR_8077
   3 HCO3- [cytosol] + Na+ [cytosol] -> 3 HCO3- [extracellular] + Na+ [extracellular]
   Genes: SLC4A7

261. HMR_8081
   L-dopa [cytosol] <-> L-dopa [extracellular]
   Genes: SLC16A10

262. HMR_8225
   acetyl-CoA [cytosol] <-> acetyl-CoA [Golgi apparatus]
   Genes: SLC33A1

263. HMR_8340
   L-arabinose [cytosol] <-> L-arabinose [extracellular]

264. HMR_8354
   4-aminobutyrate [extracellular] + H+ [extracellular] -> 4-aminobutyrate [cytosol] + H+ [cytosol]
   Genes: SLC36A1

265. HMR_8364
   acetone [extracellular] + H+ [extracellular] -> acetone [cytosol] + H+ [cytosol]
   Genes: SLC16A3 or SLC16A1

266. HMR 8374 (HMR_8374)
   chitin-component [cytosol] <-> chitin-component [extracellular]

267. HMR_8408
   H2O2 [cytosol] <-> H2O2 [extracellular]

268. HMR_8429
   creatine [extracellular] + 2 Na+ [extracellular] -> creatine [cytosol] + 2 Na+ [cytosol]
   Genes: SLC6A8

269. HMR 8567 (HMR_8567)
   maltodecaose [cytosol] <-> maltodecaose [extracellular]

270. HMR_8586
   maltose [cytosol] <-> maltose [extracellular]
   Genes: SLC2A3

271. HMR_8612
   aquacob(III)alamin [extracellular] -> aquacob(III)alamin [cytosol]

272. HMR_8633
   ATP [cytosol] + bilirubin-monoglucuronoside [cytosol] + H2O [cytosol] -> ADP [cytosol] + bilirubin-monoglucuronoside [extracellular] + Pi [cytosol]
   Genes: ABCC1

273. HMR_8658
   ATP [cytosol] + cholate [cytosol] + H2O [cytosol] -> ADP [cytosol] + cholate [extracellular] + Pi [cytosol]
   Genes: ABCC3

274. HMR_8678
   cortisol [cytosol] <-> cortisol [extracellular]

275. HMR_8760
   D-tagatose [extracellular] -> D-tagatose [cytosol]

276. HMR_8846
   dehydroascorbic acid [cytosol] <-> dehydroascorbic acid [extracellular]
   Genes: SLC2A3 or SLC2A1 or SLC2A4

277. HMR_8847
   dehydroepiandrosterone sulfate [extracellular] + HCO3- [cytosol] -> dehydroepiandrosterone sulfate [cytosol] + HCO3- [extracellular]
   Genes: SLCO2B1

278. HMR_8850
   ATP [cytosol] + H2O [cytosol] + testosterone glucuronide [cytosol] -> ADP [cytosol] + Pi [cytosol] + testosterone glucuronide [extracellular]
   Genes: ABCC1

279. HMR_8867
   D-xylose [cytosol] <-> D-xylose [extracellular]
   Genes: SLC2A3

280. HMR_8878
   globoside [cytosol] <-> globoside [extracellular]

281. HMR_8889
   betaine [extracellular] + 2 Na+ [extracellular] -> betaine [cytosol] + 2 Na+ [cytosol]
   Genes: SLC6A12

282. HMR_8901
   GQ1b [cytosol] <-> GQ1b [extracellular]

283. HMR_8925
   Na+ [extracellular] + NH3 [cytosol] -> Na+ [cytosol] + NH3 [extracellular]
   Genes: SLC9A1

284. HMR_8929
   D-proline [extracellular] + H+ [extracellular] -> D-proline [cytosol] + H+ [cytosol]
   Genes: SLC36A1

285. HMR_8930
   ATP [cytosol] + H2O [cytosol] + 2 Na+ [extracellular] + pantothenate [extracellular] -> ADP [cytosol] + 2 Na+ [cytosol] + pantothenate [cytosol] + Pi [cytosol]
   Genes: SLC5A6

286. HMR_9173
   XTP [cytosol] <-> XTP [extracellular]

287. HMR 9176 (HMR_9176)
   estriol [cytosol] <-> estriol [extracellular]

288. HMR 9178 (HMR_9178)
   etiocholanolone [cytosol] <-> etiocholanolone [extracellular]

289. HMR_9183
   ADP-glucose [cytosol] <-> ADP-glucose [extracellular]

290. HMR 9184 (HMR_9184)
   ADP-mannose [cytosol] <-> ADP-mannose [extracellular]

291. HMR 9185 (HMR_9185)
   D-ribulose [cytosol] <-> D-ribulose [extracellular]

292. HMR_9607
   2 Na+ [extracellular] + pantothenate [extracellular] -> 2 Na+ [cytosol] + pantothenate [cytosol]
   Genes: SLC5A6

293. HMR 9608 (HMR_9608)
   lipoic acid [extracellular] + 2 Na+ [extracellular] -> lipoic acid [cytosol] + 2 Na+ [cytosol]
   Genes: SLC5A6

294. HMR 9609 (HMR_9609)
   biotin [extracellular] + 2 Na+ [extracellular] -> biotin [cytosol] + 2 Na+ [cytosol]
   Genes: SLC5A6

295. HMR 9619 (HMR_9619)
   creatinine [extracellular] + H+ [extracellular] -> creatinine [cytosol] + H+ [cytosol]
   Genes: SLC47A1

296. HMR_9643
   G00040 [cytosol] <-> G00040 [extracellular]

297. HMR_9731
   glycophosphatidylinositol-(GPI)-anchored-protein-precursor [cytosol] <-> glycophosphatidylinositol-(GPI)-anchored-protein-precursor [extracellular]

298. HMR_4312
   D-glucitol [cytosol] <-> D-glucitol [extracellular]
   Genes: ARCN1 or COPE or COPA or COPB1 or COPG2 or COPG1 or COPB2

299. HMR 9581 (HMR_9581)
   guanidine [cytosol] <-> guanidine [extracellular]
   Genes: SLC22A3

300. HMR 9582 (HMR_9582)
   guanidine [extracellular] + H+ [extracellular] -> guanidine [cytosol] + H+ [cytosol]
   Genes: SLC47A1

301. HMR 9583 (HMR_9583)
   metformin [cytosol] <-> metformin [extracellular]
   Genes: SLC22A2 or SLC22A1

302. HMR 9584 (HMR_9584)
   H+ [extracellular] + metformin [extracellular] -> H+ [cytosol] + metformin [cytosol]
   Genes: SLC47A1

303. HMR_0155
   butyrate [extracellular] <-> butyrate [cytosol]
   Genes: FABP3 or SLC27A1 or CD36 or SLC27A3 or FABP1 or FABP5 or SLC27A4 or FABP4

304. HMR_6012
   2-hydroxybutyrate [cytosol] + butyrate [extracellular] <-> 2-hydroxybutyrate [extracellular] + butyrate [cytosol]
   Genes: SLC16A6 or SLC16A3 or SLC16A1 or SLC16A4 or SLC16A5

305. HMR_6006
   2-hydroxybutyrate [cytosol] + acetoacetate [extracellular] <-> 2-hydroxybutyrate [extracellular] + acetoacetate [cytosol]
   Genes: SLC16A6 or SLC16A3 or SLC16A1 or SLC16A4 or SLC16A5

306. HMR_6007
   2-hydroxybutyrate [cytosol] + pyruvate [extracellular] <-> 2-hydroxybutyrate [extracellular] + pyruvate [cytosol]
   Genes: SLC16A6 or SLC16A3 or SLC16A1 or SLC16A4 or SLC16A5

307. HMR_6008
   2-hydroxybutyrate [cytosol] + acetate [extracellular] <-> 2-hydroxybutyrate [extracellular] + acetate [cytosol]
   Genes: SLC16A6 or SLC16A3 or SLC16A1 or SLC16A4 or SLC16A5

308. HMR_6009
   2-hydroxybutyrate [cytosol] + formate [extracellular] <-> 2-hydroxybutyrate [extracellular] + formate [cytosol]
   Genes: SLC16A6 or SLC16A3 or SLC16A1 or SLC16A4 or SLC16A5

309. HMR_6010
   2-hydroxybutyrate [cytosol] + propanoate [extracellular] <-> 2-hydroxybutyrate [extracellular] + propanoate [cytosol]
   Genes: SLC16A6 or SLC16A3 or SLC16A1 or SLC16A4 or SLC16A5

310. HMR_6011
   2-hydroxybutyrate [cytosol] + L-lactate [extracellular] <-> 2-hydroxybutyrate [extracellular] + L-lactate [cytosol]
   Genes: SLC16A6 or SLC16A3 or SLC16A1 or SLC16A4 or SLC16A5

311. HMR_6013
   2-hydroxybutyrate [cytosol] + retinoate [extracellular] <-> 2-hydroxybutyrate [extracellular] + retinoate [cytosol]
   Genes: SLC16A6 or SLC16A3 or SLC16A1 or SLC16A4 or SLC16A5

312. HMR_6030
   2-hydroxybutyrate [cytosol] + AKG [extracellular] <-> 2-hydroxybutyrate [extracellular] + AKG [cytosol]
   Genes: SLC16A6 or SLC16A3 or SLC16A1 or SLC16A4 or SLC16A5

313. HMR_6054
   (R)-3-hydroxybutanoate [cytosol] + 2-hydroxybutyrate [extracellular] <-> (R)-3-hydroxybutanoate [extracellular] + 2-hydroxybutyrate [cytosol]
   Genes: SLC16A6 or SLC16A3 or SLC16A1 or SLC16A4 or SLC16A5

314. HMR_5018
   (R)-3-hydroxybutanoate [extracellular] + H+ [extracellular] -> (R)-3-hydroxybutanoate [cytosol] + H+ [cytosol]
   Genes: SLC16A6 or SLC16A3 or SLC16A1 or SLC16A4 or SLC16A5

315. HMR_6021
   (R)-3-hydroxybutanoate [cytosol] + pyruvate [extracellular] <-> (R)-3-hydroxybutanoate [extracellular] + pyruvate [cytosol]
   Genes: SLC16A6 or SLC16A3 or SLC16A1 or SLC16A4 or SLC16A5

316. HMR_6029
   (R)-3-hydroxybutanoate [cytosol] + AKG [extracellular] <-> (R)-3-hydroxybutanoate [extracellular] + AKG [cytosol]
   Genes: SLC16A6 or SLC16A3 or SLC16A1 or SLC16A4 or SLC16A5

317. HMR_6036
   (R)-3-hydroxybutanoate [cytosol] + acetate [extracellular] <-> (R)-3-hydroxybutanoate [extracellular] + acetate [cytosol]
   Genes: SLC16A6 or SLC16A3 or SLC16A1 or SLC16A4 or SLC16A5

318. HMR_6041
   (R)-3-hydroxybutanoate [cytosol] + formate [extracellular] <-> (R)-3-hydroxybutanoate [extracellular] + formate [cytosol]
   Genes: SLC16A6 or SLC16A3 or SLC16A1 or SLC16A4 or SLC16A5

319. HMR_6045
   (R)-3-hydroxybutanoate [cytosol] + propanoate [extracellular] <-> (R)-3-hydroxybutanoate [extracellular] + propanoate [cytosol]
   Genes: SLC16A6 or SLC16A3 or SLC16A1 or SLC16A4 or SLC16A5

320. HMR_6047
   (R)-3-hydroxybutanoate [cytosol] + acetoacetate [extracellular] <-> (R)-3-hydroxybutanoate [extracellular] + acetoacetate [cytosol]
   Genes: SLC16A6 or SLC16A3 or SLC16A1 or SLC16A4 or SLC16A5

321. HMR_6050
   (R)-3-hydroxybutanoate [cytosol] + L-lactate [extracellular] <-> (R)-3-hydroxybutanoate [extracellular] + L-lactate [cytosol]
   Genes: SLC16A6 or SLC16A3 or SLC16A1 or SLC16A4 or SLC16A5

322. HMR_6052
   (R)-3-hydroxybutanoate [cytosol] + butyrate [extracellular] <-> (R)-3-hydroxybutanoate [extracellular] + butyrate [cytosol]
   Genes: SLC16A6 or SLC16A3 or SLC16A1 or SLC16A4 or SLC16A5

323. HMR_6053
   (R)-3-hydroxybutanoate [cytosol] + retinoate [extracellular] <-> (R)-3-hydroxybutanoate [extracellular] + retinoate [cytosol]
   Genes: SLC16A6 or SLC16A3 or SLC16A1 or SLC16A4 or SLC16A5

324. HMR_6005
   acetoacetate [cytosol] + retinoate [extracellular] <-> acetoacetate [extracellular] + retinoate [cytosol]
   Genes: SLC16A6 or SLC16A3 or SLC16A1 or SLC16A4 or SLC16A5

325. HMR_4976
   acetoacetate [extracellular] + H+ [extracellular] -> acetoacetate [cytosol] + H+ [cytosol]
   Genes: SLC16A6 or SLC16A3 or SLC16A1 or SLC16A4 or SLC16A5

326. HMR_6000
   acetoacetate [cytosol] + pyruvate [extracellular] <-> acetoacetate [extracellular] + pyruvate [cytosol]
   Genes: SLC16A6 or SLC16A3 or SLC16A1 or SLC16A4 or SLC16A5

327. HMR_6001
   acetate [cytosol] + acetoacetate [extracellular] <-> acetate [extracellular] + acetoacetate [cytosol]
   Genes: SLC16A6 or SLC16A3 or SLC16A1 or SLC16A4 or SLC16A5

328. HMR_4935
   acetate [extracellular] + H+ [extracellular] -> acetate [cytosol] + H+ [cytosol]
   Genes: SLC16A6 or SLC16A3 or SLC16A1 or SLC16A4 or SLC16A5

329. HMR_6015
   acetate [cytosol] + pyruvate [extracellular] <-> acetate [extracellular] + pyruvate [cytosol]
   Genes: SLC16A6 or SLC16A3 or SLC16A1 or SLC16A4 or SLC16A5

330. HMR_6022
   acetate [extracellular] + AKG [cytosol] <-> acetate [cytosol] + AKG [extracellular]
   Genes: SLC16A6 or SLC16A3 or SLC16A1 or SLC16A4 or SLC16A5

331. HMR_6031
   acetate [cytosol] + formate [extracellular] <-> acetate [extracellular] + formate [cytosol]
   Genes: SLC16A6 or SLC16A3 or SLC16A1 or SLC16A4 or SLC16A5

332. HMR_6032
   acetate [cytosol] + propanoate [extracellular] <-> acetate [extracellular] + propanoate [cytosol]
   Genes: SLC16A6 or SLC16A3 or SLC16A1 or SLC16A4 or SLC16A5

333. HMR_6033
   acetate [extracellular] + L-lactate [cytosol] <-> acetate [cytosol] + L-lactate [extracellular]
   Genes: SLC16A6 or SLC16A3 or SLC16A1 or SLC16A4 or SLC16A5

334. HMR_6034
   acetate [cytosol] + butyrate [extracellular] <-> acetate [extracellular] + butyrate [cytosol]
   Genes: SLC16A6 or SLC16A3 or SLC16A1 or SLC16A4 or SLC16A5

335. HMR_6035
   acetate [cytosol] + retinoate [extracellular] <-> acetate [extracellular] + retinoate [cytosol]
   Genes: SLC16A6 or SLC16A3 or SLC16A1 or SLC16A4 or SLC16A5

336. HMR_6020
   pyruvate [cytosol] + retinoate [extracellular] <-> pyruvate [extracellular] + retinoate [cytosol]
   Genes: SLC16A6 or SLC16A3 or SLC16A1 or SLC16A4 or SLC16A5

337. HMR_4928
   H+ [extracellular] + pyruvate [extracellular] -> H+ [cytosol] + pyruvate [cytosol]
   Genes: SLC16A6 or SLC16A3 or SLC16A1 or SLC16A4 or SLC16A5

338. HMR_6014
   AKG [cytosol] + pyruvate [extracellular] <-> AKG [extracellular] + pyruvate [cytosol]
   Genes: SLC16A6 or SLC16A3 or SLC16A1 or SLC16A4 or SLC16A5

339. HMR_4933
   AKG [extracellular] + Na+ [extracellular] -> AKG [cytosol] + Na+ [cytosol]
   Genes: SLC25A19

340. HMR_6023
   AKG [cytosol] + formate [extracellular] <-> AKG [extracellular] + formate [cytosol]
   Genes: SLC16A6 or SLC16A3 or SLC16A1 or SLC16A4 or SLC16A5

341. HMR_5992
   AKG [extracellular] + 3 Na+ [extracellular] -> AKG [cytosol] + 3 Na+ [cytosol]
   Genes: SLC13A3

342. HMR_6024
   AKG [cytosol] + propanoate [extracellular] <-> AKG [extracellular] + propanoate [cytosol]
   Genes: SLC16A6 or SLC16A3 or SLC16A1 or SLC16A4 or SLC16A5

343. HMR_6025
   acetoacetate [extracellular] + AKG [cytosol] <-> acetoacetate [cytosol] + AKG [extracellular]
   Genes: SLC16A6 or SLC16A3 or SLC16A1 or SLC16A4 or SLC16A5

344. HMR_6002
   acetoacetate [cytosol] + formate [extracellular] <-> acetoacetate [extracellular] + formate [cytosol]
   Genes: SLC16A6 or SLC16A3 or SLC16A1 or SLC16A4 or SLC16A5

345. HMR_6003
   acetoacetate [cytosol] + propanoate [extracellular] <-> acetoacetate [extracellular] + propanoate [cytosol]
   Genes: SLC16A6 or SLC16A3 or SLC16A1 or SLC16A4 or SLC16A5

346. HMR_6004
   acetoacetate [extracellular] + L-lactate [cytosol] <-> acetoacetate [cytosol] + L-lactate [extracellular]
   Genes: SLC16A6 or SLC16A3 or SLC16A1 or SLC16A4 or SLC16A5

347. HMR_6046
   acetoacetate [cytosol] + butyrate [extracellular] <-> acetoacetate [extracellular] + butyrate [cytosol]
   Genes: SLC16A6 or SLC16A3 or SLC16A1 or SLC16A4 or SLC16A5

348. HMR_6019
   butyrate [cytosol] + pyruvate [extracellular] <-> butyrate [extracellular] + pyruvate [cytosol]
   Genes: SLC16A6 or SLC16A3 or SLC16A1 or SLC16A4 or SLC16A5

349. HMR_6027
   AKG [cytosol] + butyrate [extracellular] <-> AKG [extracellular] + butyrate [cytosol]
   Genes: SLC16A6 or SLC16A3 or SLC16A1 or SLC16A4 or SLC16A5

350. HMR_6026
   AKG [cytosol] + L-lactate [extracellular] <-> AKG [extracellular] + L-lactate [cytosol]
   Genes: SLC16A6 or SLC16A3 or SLC16A1 or SLC16A4 or SLC16A5

351. HMR_6028
   AKG [cytosol] + retinoate [extracellular] <-> AKG [extracellular] + retinoate [cytosol]
   Genes: SLC16A6 or SLC16A3 or SLC16A1 or SLC16A4 or SLC16A5

352. HMR_6040
   formate [cytosol] + retinoate [extracellular] <-> formate [extracellular] + retinoate [cytosol]
   Genes: SLC16A6 or SLC16A3 or SLC16A1 or SLC16A4 or SLC16A5

353. HMR_6016
   formate [cytosol] + pyruvate [extracellular] <-> formate [extracellular] + pyruvate [cytosol]
   Genes: SLC16A6 or SLC16A3 or SLC16A1 or SLC16A4 or SLC16A5

354. HMR_6037
   formate [cytosol] + propanoate [extracellular] <-> formate [extracellular] + propanoate [cytosol]
   Genes: SLC16A6 or SLC16A3 or SLC16A1 or SLC16A4 or SLC16A5

355. HMR_6038
   formate [extracellular] + L-lactate [cytosol] <-> formate [cytosol] + L-lactate [extracellular]
   Genes: SLC16A6 or SLC16A3 or SLC16A1 or SLC16A4 or SLC16A5

356. HMR_6039
   butyrate [cytosol] + formate [extracellular] <-> butyrate [extracellular] + formate [cytosol]
   Genes: SLC16A6 or SLC16A3 or SLC16A1 or SLC16A4 or SLC16A5

357. HMR_6043
   butyrate [cytosol] + propanoate [extracellular] <-> butyrate [extracellular] + propanoate [cytosol]
   Genes: SLC16A6 or SLC16A3 or SLC16A1 or SLC16A4 or SLC16A5

358. HMR_6048
   butyrate [extracellular] + L-lactate [cytosol] <-> butyrate [cytosol] + L-lactate [extracellular]
   Genes: SLC16A6 or SLC16A3 or SLC16A1 or SLC16A4 or SLC16A5

359. HMR_6051
   butyrate [cytosol] + retinoate [extracellular] <-> butyrate [extracellular] + retinoate [cytosol]
   Genes: SLC16A6 or SLC16A3 or SLC16A1 or SLC16A4 or SLC16A5

360. HMR_6044
   propanoate [cytosol] + retinoate [extracellular] <-> propanoate [extracellular] + retinoate [cytosol]
   Genes: SLC16A6 or SLC16A3 or SLC16A1 or SLC16A4 or SLC16A5

361. HMR_6017
   propanoate [cytosol] + pyruvate [extracellular] <-> propanoate [extracellular] + pyruvate [cytosol]
   Genes: SLC16A6 or SLC16A3 or SLC16A1 or SLC16A4 or SLC16A5

362. HMR_6042
   L-lactate [cytosol] + propanoate [extracellular] <-> L-lactate [extracellular] + propanoate [cytosol]
   Genes: SLC16A6 or SLC16A3 or SLC16A1 or SLC16A4 or SLC16A5

363. HMR_5998
   H+ [extracellular] + L-lactate [extracellular] -> H+ [cytosol] + L-lactate [cytosol]
   Genes: SLC16A6 or SLC16A3 or SLC16A1 or SLC16A4 or SLC16A5

364. HMR_6018
   L-lactate [cytosol] + pyruvate [extracellular] <-> L-lactate [extracellular] + pyruvate [cytosol]
   Genes: SLC16A6 or SLC16A3 or SLC16A1 or SLC16A4 or SLC16A5

365. HMR_6049
   L-lactate [cytosol] + retinoate [extracellular] <-> L-lactate [extracellular] + retinoate [cytosol]
   Genes: SLC16A6 or SLC16A3 or SLC16A1 or SLC16A4 or SLC16A5

366. HMR_8670
   2 chloride [extracellular] + formate [cytosol] -> 2 chloride [cytosol] + formate [extracellular]
   Genes: SLC26A6

367. HMR_5990
   chloride [cytosol] + K+ [cytosol] -> chloride [extracellular] + K+ [extracellular]
   Genes: SLC12A7 or SLC12A4 or SLC12A6

368. HMR_4956
   2 chloride [extracellular] + K+ [extracellular] + Na+ [extracellular] -> 2 chloride [cytosol] + K+ [cytosol] + Na+ [cytosol]
   Genes: SLC12A2

369. HMR_5454
   chloride [extracellular] + 2 Na+ [extracellular] + taurine [extracellular] -> chloride [cytosol] + 2 Na+ [cytosol] + taurine [cytosol]
   Genes: SLC6A6

370. HMR_5455
   chloride [extracellular] + glycine [extracellular] + 2 Na+ [extracellular] -> chloride [cytosol] + glycine [cytosol] + 2 Na+ [cytosol]
   Genes: SLC6A14 or SLC6A9

371. HMR_5458
   alanine [cytosol] + glycine [extracellular] <-> alanine [extracellular] + glycine [cytosol]
   Genes: SLC7A5 or SLC3A2

372. HMR_5077
   alanine [extracellular] -> alanine [cytosol]
   Genes: SLC7A2 or SLC7A5 or SLC36A1 or SLC7A1 or SLC43A1 or SLC7A7 or SLC43A2 or SLC3A2

373. HMR_5473
   alanine [cytosol] + glutamine [extracellular] <-> alanine [extracellular] + glutamine [cytosol]
   Genes: SLC7A5 or SLC3A2

374. HMR_5305
   alanine [extracellular] + Na+ [extracellular] -> alanine [cytosol] + Na+ [cytosol]
   Genes: SLC7A2 or SLC6A14 or SLC1A5 or SLC38A1 or SLC1A4 or SLC38A2 or SLC7A1

375. HMR_5474
   alanine [cytosol] + serine [extracellular] <-> alanine [extracellular] + serine [cytosol]
   Genes: SLC7A5

376. HMR_5307
   alanine [extracellular] + H+ [cytosol] + 2 Na+ [extracellular] -> alanine [cytosol] + H+ [extracellular] + 2 Na+ [cytosol]
   Genes: SLC38A5

377. HMR_5475
   alanine [cytosol] + methionine [extracellular] <-> alanine [extracellular] + methionine [cytosol]
   Genes: SLC7A5

378. HMR_5476
   alanine [cytosol] + tryptophan [extracellular] <-> alanine [extracellular] + tryptophan [cytosol]
   Genes: SLC7A5

379. HMR_5477
   alanine [cytosol] + phenylalanine [extracellular] <-> alanine [extracellular] + phenylalanine [cytosol]
   Genes: SLC7A5

380. HMR_5478
   alanine [cytosol] + tyrosine [extracellular] <-> alanine [extracellular] + tyrosine [cytosol]
   Genes: SLC7A5

381. HMR_5479
   alanine [cytosol] + cysteine [extracellular] <-> alanine [extracellular] + cysteine [cytosol]
   Genes: SLC7A5

382. HMR_5480
   alanine [cytosol] + leucine [extracellular] <-> alanine [extracellular] + leucine [cytosol]
   Genes: SLC7A5

383. HMR_5481
   alanine [cytosol] + proline [extracellular] <-> alanine [extracellular] + proline [cytosol]
   Genes: SLC7A5

384. HMR_5482
   alanine [cytosol] + asparagine [extracellular] <-> alanine [extracellular] + asparagine [cytosol]
   Genes: SLC7A5

385. HMR_5483
   alanine [cytosol] + valine [extracellular] <-> alanine [extracellular] + valine [cytosol]
   Genes: SLC7A5

386. HMR_5484
   alanine [cytosol] + threonine [extracellular] <-> alanine [extracellular] + threonine [cytosol]
   Genes: SLC7A5

387. HMR_5485
   alanine [cytosol] + homoserine [extracellular] <-> alanine [extracellular] + homoserine [cytosol]
   Genes: SLC7A5

388. HMR_5486
   alanine [cytosol] + isoleucine [extracellular] <-> alanine [extracellular] + isoleucine [cytosol]
   Genes: SLC7A5

389. HMR_5602
   alanine [extracellular] + glycine [cytosol] + Na+ [extracellular] -> alanine [cytosol] + glycine [extracellular] + Na+ [cytosol]
   Genes: SLC7A6 or SLC7A5

390. HMR_5587
   alanine [cytosol] + glycine [extracellular] + Na+ [extracellular] -> alanine [extracellular] + glycine [cytosol] + Na+ [cytosol]
   Genes: SLC7A6 or SLC7A5

391. HMR_5603
   alanine [extracellular] + glutamine [cytosol] + Na+ [extracellular] -> alanine [cytosol] + glutamine [extracellular] + Na+ [cytosol]
   Genes: SLC7A6 or SLC1A5

392. HMR_5618
   alanine [cytosol] + glutamine [extracellular] + Na+ [extracellular] -> alanine [extracellular] + glutamine [cytosol] + Na+ [cytosol]
   Genes: SLC7A6 or SLC1A5

393. HMR_5604
   alanine [extracellular] + Na+ [extracellular] + serine [cytosol] -> alanine [cytosol] + Na+ [cytosol] + serine [extracellular]
   Genes: SLC7A6 or SLC1A5 or SLC1A4

394. HMR_5633
   alanine [cytosol] + Na+ [extracellular] + serine [extracellular] -> alanine [extracellular] + Na+ [cytosol] + serine [cytosol]
   Genes: SLC7A6 or SLC1A5 or SLC1A4

395. HMR_5605
   alanine [extracellular] + methionine [cytosol] + Na+ [extracellular] -> alanine [cytosol] + methionine [extracellular] + Na+ [cytosol]
   Genes: SLC7A6 or SLC7A5

396. HMR_5648
   alanine [cytosol] + methionine [extracellular] + Na+ [extracellular] -> alanine [extracellular] + methionine [cytosol] + Na+ [cytosol]
   Genes: SLC7A6 or SLC7A5

397. HMR_5606
   alanine [extracellular] + Na+ [extracellular] + tryptophan [cytosol] -> alanine [cytosol] + Na+ [cytosol] + tryptophan [extracellular]
   Genes: SLC7A6 or SLC7A5

398. HMR_5663
   alanine [cytosol] + Na+ [extracellular] + tryptophan [extracellular] -> alanine [extracellular] + Na+ [cytosol] + tryptophan [cytosol]
   Genes: SLC7A6 or SLC7A5

399. HMR_5607
   alanine [extracellular] + Na+ [extracellular] + phenylalanine [cytosol] -> alanine [cytosol] + Na+ [cytosol] + phenylalanine [extracellular]
   Genes: SLC7A6 or SLC7A5

400. HMR_5678
   alanine [cytosol] + Na+ [extracellular] + phenylalanine [extracellular] -> alanine [extracellular] + Na+ [cytosol] + phenylalanine [cytosol]
   Genes: SLC7A6

401. HMR_5608
   alanine [extracellular] + Na+ [extracellular] + tyrosine [cytosol] -> alanine [cytosol] + Na+ [cytosol] + tyrosine [extracellular]
   Genes: SLC7A6 or SLC7A5

402. HMR_5693
   alanine [cytosol] + Na+ [extracellular] + tyrosine [extracellular] -> alanine [extracellular] + Na+ [cytosol] + tyrosine [cytosol]
   Genes: SLC7A6

403. HMR_5609
   alanine [extracellular] + cysteine [cytosol] + Na+ [extracellular] -> alanine [cytosol] + cysteine [extracellular] + Na+ [cytosol]
   Genes: SLC7A6 or SLC1A5 or SLC1A4

404. HMR_5708
   alanine [cytosol] + cysteine [extracellular] + Na+ [extracellular] -> alanine [extracellular] + cysteine [cytosol] + Na+ [cytosol]
   Genes: SLC7A6 or SLC1A5 or SLC1A4

405. HMR_5610
   alanine [extracellular] + leucine [cytosol] + Na+ [extracellular] -> alanine [cytosol] + leucine [extracellular] + Na+ [cytosol]
   Genes: SLC7A6 or SLC7A5

406. HMR_5723
   alanine [cytosol] + leucine [extracellular] + Na+ [extracellular] -> alanine [extracellular] + leucine [cytosol] + Na+ [cytosol]
   Genes: SLC7A6

407. HMR_5611
   alanine [extracellular] + Na+ [extracellular] + proline [cytosol] -> alanine [cytosol] + Na+ [cytosol] + proline [extracellular]
   Genes: SLC7A6 or SLC7A5

408. HMR_5738
   alanine [cytosol] + Na+ [extracellular] + proline [extracellular] -> alanine [extracellular] + Na+ [cytosol] + proline [cytosol]
   Genes: SLC7A6

409. HMR_5612
   alanine [extracellular] + asparagine [cytosol] + Na+ [extracellular] -> alanine [cytosol] + asparagine [extracellular] + Na+ [cytosol]
   Genes: SLC7A6 or SLC1A5

410. HMR_5753
   alanine [cytosol] + asparagine [extracellular] + Na+ [extracellular] -> alanine [extracellular] + asparagine [cytosol] + Na+ [cytosol]
   Genes: SLC7A6 or SLC1A5

411. HMR_5613
   alanine [extracellular] + Na+ [extracellular] + valine [cytosol] -> alanine [cytosol] + Na+ [cytosol] + valine [extracellular]
   Genes: SLC7A6 or SLC7A5

412. HMR_5768
   alanine [cytosol] + Na+ [extracellular] + valine [extracellular] -> alanine [extracellular] + Na+ [cytosol] + valine [cytosol]
   Genes: SLC7A6

413. HMR_5614
   alanine [extracellular] + Na+ [extracellular] + threonine [cytosol] -> alanine [cytosol] + Na+ [cytosol] + threonine [extracellular]
   Genes: SLC7A6 or SLC1A5 or SLC1A4

414. HMR_5783
   alanine [cytosol] + Na+ [extracellular] + threonine [extracellular] -> alanine [extracellular] + Na+ [cytosol] + threonine [cytosol]
   Genes: SLC7A6 or SLC1A5 or SLC1A4

415. HMR_5615
   alanine [extracellular] + homoserine [cytosol] + Na+ [extracellular] -> alanine [cytosol] + homoserine [extracellular] + Na+ [cytosol]
   Genes: SLC7A6 or SLC7A5

416. HMR_5798
   alanine [cytosol] + homoserine [extracellular] + Na+ [extracellular] -> alanine [extracellular] + homoserine [cytosol] + Na+ [cytosol]
   Genes: SLC7A6

417. HMR_5616
   alanine [extracellular] + isoleucine [cytosol] + Na+ [extracellular] -> alanine [cytosol] + isoleucine [extracellular] + Na+ [cytosol]
   Genes: SLC7A6 or SLC7A5

418. HMR_5813
   alanine [cytosol] + isoleucine [extracellular] + Na+ [extracellular] -> alanine [extracellular] + isoleucine [cytosol] + Na+ [cytosol]
   Genes: SLC7A6

419. HMR_5832
   alanine [extracellular] + lysine [cytosol] + Na+ [extracellular] -> alanine [cytosol] + lysine [extracellular] + Na+ [cytosol]
   Genes: SLC7A6

420. HMR_5908
   alanine [cytosol] + lysine [extracellular] -> alanine [extracellular] + lysine [cytosol]
   Genes: SLC7A9 or SLC7A6

421. HMR_5833
   alanine [extracellular] + arginine [cytosol] + Na+ [extracellular] -> alanine [cytosol] + arginine [extracellular] + Na+ [cytosol]
   Genes: SLC7A6

422. HMR_5924
   alanine [cytosol] + arginine [extracellular] -> alanine [extracellular] + arginine [cytosol]
   Genes: SLC7A9 or SLC7A6

423. HMR_5834
   alanine [extracellular] + Na+ [extracellular] + ornithine [cytosol] -> alanine [cytosol] + Na+ [cytosol] + ornithine [extracellular]
   Genes: SLC7A6

424. HMR_5940
   alanine [cytosol] + ornithine [extracellular] -> alanine [extracellular] + ornithine [cytosol]
   Genes: SLC7A9 or SLC7A6

425. HMR_5835
   alanine [extracellular] + histidine [cytosol] + Na+ [extracellular] -> alanine [cytosol] + histidine [extracellular] + Na+ [cytosol]
   Genes: SLC7A6

426. HMR_5956
   alanine [cytosol] + histidine [extracellular] -> alanine [extracellular] + histidine [cytosol]
   Genes: SLC7A9 or SLC7A6

427. HMR_5836
   alanine [extracellular] + citrulline [cytosol] + Na+ [extracellular] -> alanine [cytosol] + citrulline [extracellular] + Na+ [cytosol]
   Genes: SLC7A6

428. HMR_5972
   alanine [cytosol] + citrulline [extracellular] -> alanine [extracellular] + citrulline [cytosol]
   Genes: SLC7A9 or SLC7A6

429. HMR_6372
   alanine [extracellular] + H+ [extracellular] -> alanine [cytosol] + H+ [cytosol]
   Genes: SLC36A1 or SLC36A4

430. HMR_9591
   alanine [extracellular] + chloride [extracellular] + 2 Na+ [extracellular] -> alanine [cytosol] + chloride [cytosol] + 2 Na+ [cytosol]
   Genes: SLC6A14 or SLC6A9

431. HMR 9605 (HMR_9605)
   alanine [extracellular] + H+ [cytosol] + Na+ [extracellular] -> alanine [cytosol] + H+ [extracellular] + Na+ [cytosol]
   Genes: SLC38A5

432. HMR_4849
   citrulline [cytosol] <-> citrulline [extracellular]
   Genes: SLC7A2

433. HMR_5581
   citrulline [cytosol] + lysine [extracellular] <-> citrulline [extracellular] + lysine [cytosol]
   Genes: SLC7A6 or SLC7A5

434. HMR_5584
   arginine [cytosol] + citrulline [extracellular] <-> arginine [extracellular] + citrulline [cytosol]
   Genes: SLC7A6 or SLC7A5

435. HMR_5068
   arginine [extracellular] -> arginine [cytosol]
   Genes: SLC7A2 or SLC7A1